Nucleotide interconversion in Salmonella enterica enterica sv Typhimurium LT2
Subsystem of AGORA 1.03 Salmonella enterica enterica sv Typhimurium LT2, a genome-scale metabolic model of Salmonella enterica enterica sv Typhimurium LT2. It holds 78 reactions and 42 genes.

reaction | equation | compartment | EC | gene rule | PMID
23PDE2: 2,3-Cyclic UMP 3-nucleotidohydrolase | 2,3-cyclic UMP(1-) + Water -> 3-UMP(2-) + proton | cytosol | - | 99287.1.peg.4237 | -
23PDE4: 2,3-Cyclic CMP 3-nucleotidohydrolase | 2,3-Cyclic CMP + Water -> 3-cmp + proton | cytosol | - | 99287.1.peg.4237 | -
23PDE7: 2,3-Cyclic AMP 3-nucleotidohydrolase | 2,3-Cyclic AMP + Water -> 3-AMP(2-) + proton | cytosol | - | 99287.1.peg.4237 | -
23PDE9: 2,3-Cyclic GMP 3-nucleotidohydrolase | 2,3-Cyclic GMP + Water -> 3-GMP + proton | cytosol | - | 99287.1.peg.4237 | -
ADK1: Adenylate Kinase | AMP + ATP <-> 2 ADP | cytosol | 2.7.4.3 | 99287.1.peg.473 | -
ADK3: Adentylate Kinase (GTP) | AMP + GTP <-> ADP + GDP | cytosol | 2.7.4.10, 2.7.4.4 | 99287.1.peg.473 | -
ADNCYC: Adenylate Cyclase | ATP -> 3,5-cyclic AMP(1-) + Diphosphate | cytosol | 4.6.1.1 | 99287.1.peg.3093 or 99287.1.peg.3799 | -
ADPRDP: ADPribose Diphosphatase | ADPribose + Water -> AMP + 2 proton + alpha-D-Ribose 5-phosphate | cytosol | 3.6.1.13 | 99287.1.peg.3076 | -
ADSELK: Adenylyl-Selenate Kinase | Adenylylselenate + ATP -> 3-Phosphoadenylylselenate + ADP + proton | cytosol | 2.7.1.25 | 99287.1.peg.2829 | -
AMPN: AMP nucleosidase | AMP + Water -> Adenine + alpha-D-Ribose 5-phosphate | cytosol | 3.2.2.4 | 99287.1.peg.1936 | -
PUNP1: Purine-Nucleoside Phosphorylase (Adenosine) | Adenosine + hydrogenphosphate <-> Adenine + alpha-D-Ribose 1-phosphate | cytosol | 2.4.2.1 | 99287.1.peg.4395 | -
PUNP7: Purine-Nucleoside Phosphorylase (Xanthosine) | hydrogenphosphate + xanthosine <-> alpha-D-Ribose 1-phosphate + Xanthine | cytosol | 2.4.2.-, 2.4.2.1 | 99287.1.peg.4395 | -
AP4AH: Ap4A hydrolase | P(1),P(4)-bis(5-adenosyl) tetraphosphate(4-) + Water -> 2 ADP + 2 proton | cytosol | 3.6.1.41 | 99287.1.peg.87 | -
BPNT: 3, 5-Bisphosphate Nucleotidase | Water + adenosine 3,5-bismonophosphate(4-) -> AMP + hydrogenphosphate | cytosol | 3.1.3.7, 3.1.3.97 | 99287.1.peg.4238 | -
CYTDK1: ATPcytidine 5-Phosphotransferase | ATP + Cytidine -> ADP + CMP + proton | cytosol | 2.7.1.213, 2.7.1.48 | 99287.1.peg.2047 | -
CYTDK2: cytidine kinase (GTP) | Cytidine + GTP -> CMP + GDP + proton | cytosol | 2.7.1.213, 2.7.1.48 | 99287.1.peg.2047 | -
CYTK1: Cytidylate Kinase (CMP) | ATP + CMP <-> ADP + CDP | cytosol | 2.7.4.14, 2.7.4.25 | 99287.1.peg.945 | -
ADK5: adenylate kinase (CTP) | AMP + CTP <-> ADP + CDP | cytosol | - | 99287.1.peg.473 | -
NDPK3: Nucleoside-Diphosphate Kinase (ATP:CDP) | ATP + CDP <-> ADP + CTP | cytosol | 2.7.4.6 | 99287.1.peg.2440 | -
DCTPD2: dCTP deaminase | CTP + Water + proton -> Ammonium + UTP | cytosol | 3.5.4.13 | 99287.1.peg.2046 | -
CTPS1: CTP Synthase (NH3) | ATP + Ammonium + UTP -> ADP + CTP + 2 proton + hydrogenphosphate | cytosol | 6.3.4.2 | 99287.1.peg.2849 | -
RNTR3: ribonucleoside-triphosphate reductase (CTP) | CTP + Reduced thioredoxin -> dCTP + Water + Oxidized thioredoxin | cytosol | 1.17.4.2 | 99287.1.peg.4281 | -
ADK8: adenylate kinase (dCTP) | AMP + dCTP <-> ADP + dCDP | cytosol | - | 99287.1.peg.473 | -
CYTK2: Cytidylate Kinase (dCMP) | ATP + dCMP <-> ADP + dCDP | cytosol | 2.7.4.13, 2.7.4.14, 2.7.4.25 | 99287.1.peg.945 | -
NDPK7: Nucleoside-Diphosphate Kinase (ATP:dCDP) | ATP + dCDP <-> ADP + dCTP | cytosol | 2.7.4.6 | 99287.1.peg.2440 | -
DCTPD: dCTP deaminase | dCTP + Water + proton -> dUTP + Ammonium | cytosol | 3.5.4.13 | 99287.1.peg.2046 | -
ADK11: adenylate kinase (dUTP) | AMP + dUTP <-> ADP + dUDP | cytosol | - | 99287.1.peg.473 | -
NDPK6: Nucleoside-Diphosphate Kinase (ATP:dUDP) | ATP + dUDP <-> ADP + dUTP | cytosol | 2.7.4.6 | 99287.1.peg.2440 | -
URIDK3: ATP:dUMP Phosphotransferase | ATP + dUMP <-> ADP + dUDP | cytosol | - | 99287.1.peg.216 | -
CYTDK4: UTPcytidine 5-phosphotransferase | Cytidine + UTP -> CMP + proton + UDP | cytosol | - | 99287.1.peg.2047 | -
NDPK2: Nucleoside-Diphosphate Kinase (ATP:UDP) | ATP + UDP <-> ADP + UTP | cytosol | 2.7.4.6 | 99287.1.peg.2440 | -
RNTR4: ribonucleoside-triphosphate reductase (UTP) | Reduced thioredoxin + UTP -> dUTP + Water + Oxidized thioredoxin | cytosol | 1.17.4.2 | 99287.1.peg.4281 | -
UTPATPT: Uridine triphosphate:AMP phosphotransferase | AMP + UTP <-> ADP + UDP | cytosol | - | 99287.1.peg.473 | -
RNDR3: Ribonucleoside-Diphosphate Reductase (CDP) | CDP + Reduced thioredoxin -> dCDP + Water + Oxidized thioredoxin | cytosol | 1.17.4.1 | (99287.1.peg.2200 and 99287.1.peg.2201) or (99287.1.peg.2709 and 99287.1.peg.2710 and 99287.1.peg.2711) | -
DGK1: Deoxyguanylate Kinase (dGMP:ATP) | ATP + dGMP <-> ADP + dGDP | cytosol | 2.7.4.12, 2.7.4.13, 2.7.4.8 | 99287.1.peg.3616 | -
ADK9: adenylate kinase (dGTP) | AMP + dGTP <-> ADP + dGDP | cytosol | - | 99287.1.peg.473 | -
NDPK5: Nucleoside-Diphosphate Kinase (ATP:dGDP) | ATP + dGDP <-> ADP + dGTP | cytosol | 2.7.4.6 | 99287.1.peg.2440 | -
NTPTP1: Nucleoside triphosphate tripolyhydrolase | dGTP + Water -> Deoxyguanosine + triphosphate(5-) | cytosol | 3.1.5.1 | 99287.1.peg.206 | -
ADK2: adenylate kinase (Inorganic triphosphate) | AMP + triphosphate(5-) <-> ADP + Diphosphate | cytosol | 2.7.4.3 | 99287.1.peg.473 | -
DURIK1: Deoxyuridine Kinase (ATP:Deoxyuridine) | ATP + Deoxyuridine -> ADP + dUMP + proton | cytosol | 2.7.1.145, 2.7.1.21 | 99287.1.peg.1694 | -
TMDS: Thymidylate Synthase | dUMP + 5,10-Methylenetetrahydrofolate -> 7,8-Dihydrofolate + dTMP | cytosol | 2.1.1.45 | 99287.1.peg.2894 | -
DTMPK: DTMP Kinase | ATP + dTMP -> ADP + dTDP | cytosol | 2.7.4.12, 2.7.4.13, 2.7.4.9 | 99287.1.peg.1161 | -
ADK10: adenylate kinase (dTTP) | AMP + dTTP <-> ADP + dTDP | cytosol | - | 99287.1.peg.473 | -
NDPK4: Nucleoside-Diphosphate Kinase (ATP:dTDP) | ATP + dTDP <-> ADP + dTTP | cytosol | 2.7.4.6 | 99287.1.peg.2440 | -
DURIPP: Deoxyuridine Phosphorylase | Deoxyuridine + hydrogenphosphate <-> 2-Deoxy-D-ribose 1-phosphate + uracil | cytosol | 2.4.2.1, 2.4.2.2, 2.4.2.3 | 99287.1.peg.4395 | -
GTPDPDP: guanosine-5-triphosphate,3-diphosphate diphosphatase | Guanosine 3-diphosphate 5-triphosphate + Water -> proton + hydrogenphosphate + Guanosine 3,5-bis(diphosphate) | cytosol | 3.6.1.11, 3.6.1.40 | 99287.1.peg.3778 | -
PPGPPDP: guanosine-3,5-bis(diphosphate) 3-diphosphatase | Water + Guanosine 3,5-bis(diphosphate) -> GDP + Diphosphate | cytosol | 3.1.7.2 | 99287.1.peg.2853 or 99287.1.peg.3618 | -
INSH: Inosine hydrolase | Water + Inosine -> Hypoxanthine + D-ribose | cytosol | 3.2.2.1, 3.2.2.2, 3.2.2.8 | 99287.1.peg.52 | -
NDPK1: Nucleoside-Diphosphate Kinase (ATP:GDP) | ATP + GDP <-> ADP + GTP | cytosol | 2.7.4.6 | 99287.1.peg.2440 | -
NTD6: 5-Nucleotidase (dAMP) | dAMP(2-) + Water -> 2-deoxyadenosine + hydrogenphosphate | cytosol | 3.1.3.5, 3.1.3.89 | 99287.1.peg.34 or 99287.1.peg.3958 or 99287.1.peg.479 | -
DADA: Deoxyadenosine Deaminase | 2-deoxyadenosine + Water + proton -> Deoxyinosine + Ammonium | cytosol | 3.5.4.4 | 99287.1.peg.1417 | -
NTD7: 5-Nucleotidase (AMP) | AMP + Water -> Adenosine + hydrogenphosphate | cytosol | 3.1.3.5 | 99287.1.peg.34 or 99287.1.peg.3958 or 99287.1.peg.479 | -
NTD8: 5-Nucleotidase (dGMP) | dGMP + Water -> Deoxyguanosine + hydrogenphosphate | cytosol | 3.1.3.5, 3.1.3.89 | 99287.1.peg.34 or 99287.1.peg.3958 or 99287.1.peg.479 | -
RNDR1: Ribonucleoside-Diphosphate Reductase (ADP) | ADP + Reduced thioredoxin -> dADP + Water + Oxidized thioredoxin | cytosol | 1.17.4.1 | (99287.1.peg.2200 and 99287.1.peg.2201) or (99287.1.peg.2709 and 99287.1.peg.2710 and 99287.1.peg.2711) | -
ADK7: adenylate kinase (dATP) | AMP + dATP <-> ADP + dADP | cytosol | - | 99287.1.peg.473 | -
GK2: guanylate kinase (GMPdATP) | dATP + GMP <-> dADP + GDP | cytosol | 2.7.4.8 | 99287.1.peg.3616 | -
NDPK8: Nucleoside-Diphosphate Kinase (ATP:dADP) | ATP + dADP <-> ADP + dATP | cytosol | 2.7.4.6 | 99287.1.peg.2440 | -
r0345: ATP:AMP Phosphotransferase Ec:2.7.4.11 | ATP + dAMP(2-) <-> ADP + dADP | cytosol | - | 99287.1.peg.473 | -
RNDR2: Ribonucleoside-Diphosphate Reductase (GDP) | GDP + Reduced thioredoxin -> dGDP + Water + Oxidized thioredoxin | cytosol | 1.17.4.1 | (99287.1.peg.2200 and 99287.1.peg.2201) or (99287.1.peg.2709 and 99287.1.peg.2710 and 99287.1.peg.2711) | -
RNDR4: Ribonucleoside-Diphosphate Reductase (UDP) | Reduced thioredoxin + UDP -> dUDP + Water + Oxidized thioredoxin | cytosol | 1.17.4.1 | (99287.1.peg.2200 and 99287.1.peg.2201) or (99287.1.peg.2709 and 99287.1.peg.2710 and 99287.1.peg.2711) | -
RNTR1: ribonucleoside-triphosphate reductase (ATP) | ATP + Reduced thioredoxin -> dATP + Water + Oxidized thioredoxin | cytosol | 1.17.4.2 | 99287.1.peg.4281 | -
RNTR2: ribonucleoside-triphosphate reductase (GTP) | GTP + Reduced thioredoxin -> dGTP + Water + Oxidized thioredoxin | cytosol | 1.17.4.2 | 99287.1.peg.4281 | -
SADT: Sulfate Adenylyltransferase | ATP + proton + sulfate -> 5-adenylyl sulfate(2-) + Diphosphate | cytosol | 2.7.7.4 | 99287.1.peg.2830 and 99287.1.peg.2831 | -
ADSK: Adenylyl-Sulfate Kinase | 5-adenylyl sulfate(2-) + ATP -> ADP + proton + Phosphoadenosine phosphosulfate | cytosol | 2.7.1.25 | 99287.1.peg.2829 | -
TMDK1: Thymidine Kinase (ATP:Thymidine) | ATP + Thymidine -> ADP + dTMP + proton | cytosol | 2.7.1.145, 2.7.1.21 | 99287.1.peg.1694 | -
UMPK: UMP Kinase | ATP + UMP <-> ADP + UDP | cytosol | 2.7.4.14, 2.7.4.22, 2.7.4.4 | 99287.1.peg.216 | -
ADSS: Adenylosuccinate Synthase | L-aspartate(1-) + GTP + IMP -> N6-(1,2-Dicarboxyethyl)-AMP + GDP + 2 proton + hydrogenphosphate | cytosol | 6.3.4.4 | 99287.1.peg.4200 | -
CYTDK3: ITPcytidine 5-phosphotransferase | Cytidine + ITP(3-) -> CMP + proton + IDP(3-) | cytosol | - | 99287.1.peg.945 | -
NDPK9: Nucleoside-Diphosphate Kinase (ATP:IDP) | ATP + IDP(3-) <-> ADP + ITP(3-) | cytosol | 2.7.4.6 | 99287.1.peg.2440 | -
GK1: Guanylate Kinase (GMP:ATP) | ATP + GMP <-> ADP + GDP | cytosol | 2.7.4.8 | 99287.1.peg.3616 | -
GMPR: GMP Reductase | GMP + 2 proton + Nicotinamide adenine dinucleotide phosphate - reduced -> IMP + Nicotinamide adenine dinucleotide phosphate + Ammonium | cytosol | 1.7.1.7 | 99287.1.peg.139 | -
IMPD: IMP Dehydrogenase | Water + IMP + Nicotinamide adenine dinucleotide -> proton + Nicotinamide adenine dinucleotide - reduced + Xanthosine 5-phosphate | cytosol | 1.1.1.205 | 99287.1.peg.2425 | -
GMPS2: GMP Synthase | ATP + L-glutamine + Water + Xanthosine 5-phosphate -> AMP + L-glutamate(1-) + GMP + 2 proton + Diphosphate | cytosol | 6.3.5.2 | 946034.3.peg.4128 | -
NTD9: 5-Nucleotidase (GMP) | GMP + Water -> Guanosine + hydrogenphosphate | cytosol | 3.1.3.5 | 99287.1.peg.34 or 99287.1.peg.3958 or 99287.1.peg.479 | -
GNNUC: Guanosine ribohydrolase | Guanosine + Water -> Guanine + D-ribose | cytosol | 3.2.2.1, 3.2.2.8 | 99287.1.peg.52 | -
GSNK: guanosine kinase | ATP + Guanosine -> ADP + GMP + proton | cytosol | 2.7.1.73 | 99287.1.peg.476 | -
NTD10: 5-Nucleotidase (XMP) | Water + Xanthosine 5-phosphate -> hydrogenphosphate + xanthosine | cytosol | 3.1.3.5 | 99287.1.peg.34 or 99287.1.peg.3958 or 99287.1.peg.479 | -
XTSNH: Xanthosine hydrolase | Water + xanthosine -> D-ribose + Xanthine | cytosol | 3.2.2.1 | 99287.1.peg.52 | -

Genes: 99287.1.peg.4237, 99287.1.peg.473, 99287.1.peg.3093, 99287.1.peg.3799, 99287.1.peg.3076, 99287.1.peg.2829, 99287.1.peg.4200, 99287.1.peg.1936, 99287.1.peg.87, 99287.1.peg.4238, 99287.1.peg.2849, 99287.1.peg.2047, 99287.1.peg.945, 99287.1.peg.1417, 99287.1.peg.2046, 99287.1.peg.3616, 99287.1.peg.1161, 99287.1.peg.1694, 99287.1.peg.4395, 99287.1.peg.139, 946034.3.peg.4128, 99287.1.peg.52, 99287.1.peg.476, 99287.1.peg.3778, 99287.1.peg.2425, 99287.1.peg.2440, 99287.1.peg.34, 99287.1.peg.3958, 99287.1.peg.479, 99287.1.peg.206, 99287.1.peg.2853, 99287.1.peg.3618, 99287.1.peg.2200, 99287.1.peg.2201, 99287.1.peg.2709, 99287.1.peg.2710, 99287.1.peg.2711, 99287.1.peg.4281, 99287.1.peg.2830, 99287.1.peg.2831, 99287.1.peg.2894, 99287.1.peg.216